Pathway: Peptidoglycan biosynthesis - Streptococcus pneumoniae OXC141 (serotype 3)
KEGG pathway snx00550
Organism: Streptococcus pneumoniae OXC141 (serotype 3) (Prokaryotes > Bacteria > Bacilli > Streptococcus)
The steps and any description are KEGG's general ones. This genome's genes are matched to them by orthology.
Class: Metabolism > Glycan biosynthesis and metabolism

Peptidoglycan is a macromolecule made of long aminosugar strands cross-linked by short peptides. It forms the cell wall in bacteria surrounding the cytoplasmic membrane. The glycan strands are typically comprised of repeating N-acetylglucosamine (GlcNAc) and N-acetylmuramic acid (MurNAc) disaccharides. Each MurNAc is linked to a peptide of three to five amino acid residues. Disaccharide subunits are first assembled on the cytoplasmic side of the bacterial membrane on a polyisoprenoid anchor (lipid I and II). Polymerization of disaccharide subunits by transglycosylases and cross-linking of glycan strands by transpeptidases occur on the other side of the membrane. Bacterial cell wall biosynthesis inhibitors form a major class of antibiotics.

## Reactions
UDP-N-acetyl-alpha-D-glucosamine => UDP-N-acetyl-3-(1-carboxyvinyl)-D-glucosamine. Phosphoenolpyruvate + UDP-N-acetyl-alpha-D-glucosamine <=> UDP-N-acetyl-3-(1-carboxyvinyl)-D-glucosamine + Orthophosphate (R00660, EC 2.5.1.7). Catalysed by UDP-N-acetylglucosamine 1-carboxyvinyltransferase: murA1 (SPNOXC17250), murZ (SPNOXC09920).
UDP-N-acetyl-3-(1-carboxyvinyl)-D-glucosamine => UDP-N-acetylmuramate. UDP-N-acetylmuramate + NAD+ <=> UDP-N-acetyl-3-(1-carboxyvinyl)-D-glucosamine + NADH + H+ (R03191, EC 1.3.1.98). Catalysed by UDP-N-acetylmuramate dehydrogenase: murB (SPNOXC12220).
UDP-N-acetylmuramate => UDP-N-acetylmuramoyl-L-alanine. ATP + UDP-N-acetylmuramate + L-Alanine <=> ADP + Orthophosphate + UDP-N-acetylmuramoyl-L-alanine (R03193, EC 6.3.2.8). Catalysed by UDP-N-acetylmuramate--alanine ligase: murC (SPNOXC13330).
UDP-N-acetylmuramoyl-L-alanine => UDP-N-acetylmuramoyl-L-alanyl-D-glutamate. ATP + UDP-N-acetylmuramoyl-L-alanine + D-Glutamate <=> ADP + Orthophosphate + UDP-N-acetylmuramoyl-L-alanyl-D-glutamate (R02783, EC 6.3.2.9). Catalysed by UDP-N-acetylmuramoylalanine--D-glutamate ligase: murD (SPNOXC06310).
UDP-N-acetylmuramoyl-L-alanyl-D-glutamate => UDP-N-acetylmuramoyl-L-alanyl-gamma-D-glutamyl-L-lysine. ATP + UDP-N-acetylmuramoyl-L-alanyl-D-glutamate + L-Lysine <=> ADP + Orthophosphate + UDP-N-acetylmuramoyl-L-alanyl-gamma-D-glutamyl-L-lysine (R02786, EC 6.3.2.7). Catalysed by UDP-N-acetylmuramoyl-L-alanyl-D-glutamate-L-lysine ligase: murE (SPNOXC13410).
UDP-N-acetylmuramoyl-L-alanyl-gamma-D-glutamyl-L-lysine + D-Alanyl-D-alanine => UDPMurNAc(oyl-L-Ala-D-gamma-Glu-L-Lys-D-Ala-D-Ala). ATP + UDP-N-acetylmuramoyl-L-alanyl-gamma-D-glutamyl-L-lysine + D-Alanyl-D-alanine <=> ADP + Orthophosphate + UDPMurNAc(oyl-L-Ala-D-gamma-Glu-L-Lys-D-Ala-D-Ala) (R04573, EC 6.3.2.10). Catalysed by UDP-N-acetylmuramoyl-tripeptide--D-alanyl-D-alanine ligase: murF (SPNOXC14670).
UDPMurNAc(oyl-L-Ala-D-gamma-Glu-L-Lys-D-Ala-D-Ala) + di-trans,poly-cis-Undecaprenyl phosphate => MurAc(oyl-L-Ala-D-gamma-Glu-L-Lys-D-Ala-D-Ala)-diphospho-undecaprenol. UDPMurNAc(oyl-L-Ala-D-gamma-Glu-L-Lys-D-Ala-D-Ala) + di-trans,poly-cis-Undecaprenyl phosphate <=> UMP + MurAc(oyl-L-Ala-D-gamma-Glu-L-Lys-D-Ala-D-Ala)-diphospho-undecaprenol (R05629, EC 2.7.8.13). Catalysed by phospho-N-acetylmuramoyl-pentapeptide-transferase: mraY (SPNOXC03460).
MurAc(oyl-L-Ala-D-gamma-Glu-L-Lys-D-Ala-D-Ala)-diphospho-undecaprenol => Undecaprenyl-diphospho-N-acetylmuramoyl-(N-acetylglucosamine)-L-alanyl-gamma-D-glutamyl-L-lysyl-D-alanyl-D-alanine. MurAc(oyl-L-Ala-D-gamma-Glu-L-Lys-D-Ala-D-Ala)-diphospho-undecaprenol + UDP-N-acetyl-alpha-D-glucosamine <=> Undecaprenyl-diphospho-N-acetylmuramoyl-(N-acetylglucosamine)-L-alanyl-gamma-D-glutamyl-L-lysyl-D-alanyl-D-alanine + UDP (R05662, EC 2.4.1.227). Catalysed by UDP-N-acetylglucosamine--N-acetylmuramyl-(pentapeptide) pyrophosphoryl-undecaprenol N-acetylglucosamine transferase: murG (SPNOXC06320).
Undecaprenyl-diphospho-N-acetylmuramoyl-(N-acetylglucosamine)-L-alanyl-gamma-D-glutamyl-L-lysyl-D-alanyl-D-alanine => Undecaprenyl-diphospho-N-acetylmuramoyl-(N-acetylglucosamine)-L-alanyl-D-isoglutaminyl-L-lysyl-D-alanyl-D-alanine. ATP + Undecaprenyl-diphospho-N-acetylmuramoyl-(N-acetylglucosamine)-L-alanyl-gamma-D-glutamyl-L-lysyl-D-alanyl-D-alanine + Ammonia <=> ADP + Orthophosphate + Undecaprenyl-diphospho-N-acetylmuramoyl-(N-acetylglucosamine)-L-alanyl-D-isoglutaminyl-L-lysyl-D-alanyl-D-alanine (R05030, EC 6.3.5.13). Catalysed by lipid II isoglutaminyl synthase (glutamine-hydrolysing): SPNOXC13960; lipid II isoglutaminyl synthase (glutamine-hydrolysing): SPNOXC13950.
Undecaprenyl-diphospho-N-acetylmuramoyl-(N-acetylglucosamine)-L-alanyl-gamma-D-glutamyl-L-lysyl-D-alanyl-D-alanine => Undecaprenyl-diphospho-N-acetylmuramoyl-(N-acetylglucosamine)-L-alanyl-gamma-D-glutamyl-L-lysyl-(L-alanyl)-D-alanyl-D-alanine. L-Alanyl-tRNA + Undecaprenyl-diphospho-N-acetylmuramoyl-(N-acetylglucosamine)-L-alanyl-gamma-D-glutamyl-L-lysyl-D-alanyl-D-alanine <=> tRNA(Ala) + Undecaprenyl-diphospho-N-acetylmuramoyl-(N-acetylglucosamine)-L-alanyl-gamma-D-glutamyl-L-lysyl-(L-alanyl)-D-alanyl-D-alanine (R08779, EC 2.3.2.10). Catalysed by serine/alanine adding enzyme: murM (SPNOXC05610).
Undecaprenyl-diphospho-N-acetylmuramoyl-(N-acetylglucosamine)-L-alanyl-gamma-D-glutamyl-L-lysyl-(L-alanyl)-D-alanyl-D-alanine => Undecaprenyl-diphospho-N-acetylmuramoyl-(N-acetylglucosamine)-L-alanyl-gamma-D-glutamyl-L-lysyl-(L-alanyl-L-alanyl)-D-alanyl-D-alanine. L-Alanyl-tRNA + Undecaprenyl-diphospho-N-acetylmuramoyl-(N-acetylglucosamine)-L-alanyl-gamma-D-glutamyl-L-lysyl-(L-alanyl)-D-alanyl-D-alanine <=> tRNA(Ala) + Undecaprenyl-diphospho-N-acetylmuramoyl-(N-acetylglucosamine)-L-alanyl-gamma-D-glutamyl-L-lysyl-(L-alanyl-L-alanyl)-D-alanyl-D-alanine (R08780, EC 2.3.2.-). Catalysed by alanine adding enzyme: murN (SPNOXC05620).
UDP-N-acetylmuramoyl-L-alanyl-gamma-D-glutamyl-meso-2,6-diaminopimelate + D-Alanyl-D-alanine => UDP-N-acetylmuramoyl-L-alanyl-D-glutamyl-6-carboxy-L-lysyl-D-alanyl-D-alanine. ATP + UDP-N-acetylmuramoyl-L-alanyl-gamma-D-glutamyl-meso-2,6-diaminopimelate + D-Alanyl-D-alanine <=> ADP + Orthophosphate + UDP-N-acetylmuramoyl-L-alanyl-D-glutamyl-6-carboxy-L-lysyl-D-alanyl-D-alanine (R04617, EC 6.3.2.10). Catalysed by UDP-N-acetylmuramoyl-tripeptide--D-alanyl-D-alanine ligase: murF.
UDP-N-acetylmuramoyl-L-alanyl-D-glutamyl-6-carboxy-L-lysyl-D-alanyl-D-alanine + di-trans,poly-cis-Undecaprenyl phosphate => Undecaprenyl-diphospho-N-acetylmuramoyl-L-alanyl-D-glutamyl-meso-2,6-diaminopimeloyl-D-alanyl-D-alanine. UDP-N-acetylmuramoyl-L-alanyl-D-glutamyl-6-carboxy-L-lysyl-D-alanyl-D-alanine + di-trans,poly-cis-Undecaprenyl phosphate <=> UMP + Undecaprenyl-diphospho-N-acetylmuramoyl-L-alanyl-D-glutamyl-meso-2,6-diaminopimeloyl-D-alanyl-D-alanine (R05630, EC 2.7.8.13). Catalysed by phospho-N-acetylmuramoyl-pentapeptide-transferase: mraY.
Undecaprenyl-diphospho-N-acetylmuramoyl-L-alanyl-D-glutamyl-meso-2,6-diaminopimeloyl-D-alanyl-D-alanine => Undecaprenyl-diphospho-N-acetylmuramoyl-(N-acetylglucosamine)-L-alanyl-D-glutamyl-meso-2,6-diaminopimeloyl-D-alanyl-D-alanine. Undecaprenyl-diphospho-N-acetylmuramoyl-L-alanyl-D-glutamyl-meso-2,6-diaminopimeloyl-D-alanyl-D-alanine + UDP-N-acetyl-alpha-D-glucosamine <=> Undecaprenyl-diphospho-N-acetylmuramoyl-(N-acetylglucosamine)-L-alanyl-D-glutamyl-meso-2,6-diaminopimeloyl-D-alanyl-D-alanine + UDP (R05032, EC 2.4.1.227). Catalysed by UDP-N-acetylglucosamine--N-acetylmuramyl-(pentapeptide) pyrophosphoryl-undecaprenol N-acetylglucosamine transferase: murG.
UDP-N-acetyl-3-(1-carboxyvinyl)-D-glucosamine => UDP-N-acetylmuramate. UDP-N-acetylmuramate + NADP+ <=> UDP-N-acetyl-3-(1-carboxyvinyl)-D-glucosamine + NADPH + H+ (R03192, EC 1.3.1.98). Catalysed by UDP-N-acetylmuramate dehydrogenase: murB.
D-Alanine <=> D-Alanyl-D-alanine. ATP + 2 D-Alanine <=> ADP + Orthophosphate + D-Alanyl-D-alanine (R01150, EC 6.3.2.4). Catalysed by D-alanine-D-alanine ligase: SPNOXC09560, ddlA (SPNOXC14680).
di-trans,poly-cis-Undecaprenol => di-trans,poly-cis-Undecaprenyl phosphate. ATP + di-trans,poly-cis-Undecaprenol <=> ADP + di-trans,poly-cis-Undecaprenyl phosphate (R05626, EC 2.7.1.66). Catalysed by undecaprenol kinase: dgk (SPNOXC08700).
trans,trans-Farnesyl diphosphate => di-trans,poly-cis-Undecaprenyl diphosphate. trans,trans-Farnesyl diphosphate + 8 Isopentenyl diphosphate <=> di-trans,poly-cis-Undecaprenyl diphosphate + 8 Diphosphate (R06447, EC 2.5.1.31). Catalysed by undecaprenyl diphosphate synthase: uppS (SPNOXC02810).
di-trans,poly-cis-Undecaprenyl diphosphate => di-trans,poly-cis-Undecaprenyl phosphate. di-trans,poly-cis-Undecaprenyl diphosphate + H2O <=> di-trans,poly-cis-Undecaprenyl phosphate + Orthophosphate (R05627, EC 3.6.1.27). Catalysed by undecaprenyl-diphosphatase: bacA (SPNOXC04410); undecaprenyl-diphosphatase: SPNOXC04560.

## Other genes on the map
pbp1A (SPNOXC03650): putative penicillin-binding protein 1A [K05366; EC 2.4.99.28, 3.4.16.4]
pbp2A (SPNOXC17690): penicillin-binding protein 2a [K12555; EC 2.4.99.28, 3.4.16.4]
SPNOXC07820: putative D-alanyl-D-alanine carboxypeptidase [K07258; EC 3.4.16.4]
SPNOXC05780: putative carboxypeptidase [K07260; EC 3.4.17.14]
pbp1B (SPNOXC18510): penicillin-binding protein 1B [K03693]
penA (SPNOXC14700): penicillin-binding protein 2b [K00687]
pbpX (SPNOXC03450): putative penicillin binding protein 2x [K12556]
